Benzoate degradation in Bacillus cereus VDM006
Subsystem of AGORA2 Bacillus cereus VDM006, a genome-scale metabolic model of Bacillus cereus VDM006, version 2.01. It holds 3 reactions and 5 genes.

1. 4-oxalocrotonate tautomerase (2HMCOXT), EC 5.3.2.6
   2-Hydroxymuconate ⇌ 4-Oxalocrotonate  (cytosol)
   Genes: KOW_RS01895 or KOW_RS09990
   MetaNetX MNXR59574

2. 1,2-dihydrodihydroxybenzoate dehydrogenase (BZDIOLDH), EC 1.3.1.25
   cis-1,2-dihydroxycyclohexa-3,5-diene-1-carboxylate + NAD+ → Catechol + CO2 + H+ + NADH  (cytosol)
   Genes: WP_003197614.1
   MetaNetX MNXR989

3. 4-carboxymuconolactone decarboxylase (CMLDC), EC 4.1.1.44
   2-Carboxy-2,5-dihydro-5-oxofuran-2-acetate + H+ → 5-Oxo-4,5-dihydrofuran-2-acetate + CO2  (cytosol)
   Genes: KOW_RS05105 or WP_016113834.1
   MetaNetX MNXR228

Genes: KOW_RS01895, KOW_RS09990, WP_003197614.1, KOW_RS05105, WP_016113834.1